UDP-N-acetyl-alpha-D-mannosaminouronate biosynthesis in an organism or community that the file does not name
Subsystem of GCA_002222615.2 (dienerlab/2026_strain_course), a genome-scale metabolic model of an organism or community that the file does not name. It holds 3 reactions and 1 gene.

- H2O + UDP-N-acetylglucosamine -> UDP + N-Acetyl-D-mannosamine in the cytosol. UDP-N-acetyl-D-glucosamine 2-epimerase (EC 5.1.3.14), no gene assigned.
- UDP-N-acetylglucosamine <-> UDP-N-acetyl-D-mannosamine in the cytosol. UDP-N-acetyl-D-glucosamine 2-epimerase (EC 5.1.3.14), encoded by CP022412_2_2943.
- H2O + UDP-N-acetyl-D-mannosamine -> UDP + N-Acetyl-D-mannosamine in the cytosol. N-acetyl-D-mannosamine N-acetylmannosaminohydrolase (EC 5.1.3.14), encoded by CP022412_2_2943.